modelSCE_PH20 (edkerk/pcSecYeastSpecies): Reactions with no subsystem (part 93 of 132)
Organism: Saccharomyces cerevisiae S288C
21264 reactions and 874 genes.

reaction | equation | compartment | EC | gene rule | PMID
r_YDL210W_peptide_translation | 2290 H2O + 1145 ATP + 1145 GTP + 58 Ala-tRNA(Ala) + 12 Arg-tRNA(Arg) + 19 Asn-tRNA(Asn) + 25 Asp-tRNA(Asp) + 14 Cys-tRNA(Cys) + 18 Gln-tRNA(Gln) + 16 Glu-tRNA(Glu) + 54 Gly-tRNA(Gly) + 5 His-tRNA(His) + 59 Ile-tRNA(Ile) + 53 Leu-tRNA(Leu) + 27 Lys-tRNA(Lys) + 15 Met-tRNA(Met) + 32 Phe-tRNA(Phe) + 18 Pro-tRNA(Pro) + 48 Ser-tRNA(Ser) + 26 Thr-tRNA(Thr) + 14 Trp-tRNA(Trp) + 24 Tyr-tRNA(Tyr) + 35 Val-tRNA(Val) -> 2290 H+ + 2290 phosphate + 1145 ADP + 1145 GDP + 58 tRNA(Ala) + 12 tRNA(Arg) + 19 tRNA(Asn) + 25 tRNA(Asp) + 14 tRNA(Cys) + 18 tRNA(Gln) + 16 tRNA(Glu) + 54 tRNA(Gly) + 5 tRNA(His) + 59 tRNA(Ile) + 53 tRNA(Leu) + 27 tRNA(Lys) + 15 tRNA(Met) + 32 tRNA(Phe) + 18 tRNA(Pro) + 48 tRNA(Ser) + 26 tRNA(Thr) + 14 tRNA(Trp) + 24 tRNA(Tyr) + 35 tRNA(Val) + YDL210W_peptide | cytoplasm | - | - | -
r_YDL215C_peptide_translation | 4374 H2O + 2187 ATP + 2187 GTP + 47 Ala-tRNA(Ala) + 38 Arg-tRNA(Arg) + 83 Asn-tRNA(Asn) + 78 Asp-tRNA(Asp) + 10 Cys-tRNA(Cys) + 39 Gln-tRNA(Gln) + 66 Glu-tRNA(Glu) + 57 Gly-tRNA(Gly) + 23 His-tRNA(His) + 86 Ile-tRNA(Ile) + 117 Leu-tRNA(Leu) + 80 Lys-tRNA(Lys) + 15 Met-tRNA(Met) + 66 Phe-tRNA(Phe) + 39 Pro-tRNA(Pro) + 89 Ser-tRNA(Ser) + 49 Thr-tRNA(Thr) + 7 Trp-tRNA(Trp) + 43 Tyr-tRNA(Tyr) + 61 Val-tRNA(Val) -> 4374 H+ + 4374 phosphate + 2187 ADP + 2187 GDP + 47 tRNA(Ala) + 38 tRNA(Arg) + 83 tRNA(Asn) + 78 tRNA(Asp) + 10 tRNA(Cys) + 39 tRNA(Gln) + 66 tRNA(Glu) + 57 tRNA(Gly) + 23 tRNA(His) + 86 tRNA(Ile) + 117 tRNA(Leu) + 80 tRNA(Lys) + 15 tRNA(Met) + 66 tRNA(Phe) + 39 tRNA(Pro) + 89 tRNA(Ser) + 49 tRNA(Thr) + 7 tRNA(Trp) + 43 tRNA(Tyr) + 61 tRNA(Val) + YDL215C_peptide | cytoplasm | - | - | -
r_YDL219W_peptide_translation | 606 H2O + 303 ATP + 303 GTP + 7 Ala-tRNA(Ala) + 3 Arg-tRNA(Arg) + 4 Asn-tRNA(Asn) + 10 Asp-tRNA(Asp) + Cys-tRNA(Cys) + 5 Gln-tRNA(Gln) + 12 Glu-tRNA(Glu) + 9 Gly-tRNA(Gly) + 3 His-tRNA(His) + 12 Ile-tRNA(Ile) + 17 Leu-tRNA(Leu) + 19 Lys-tRNA(Lys) + 7 Met-tRNA(Met) + 5 Phe-tRNA(Phe) + 2 Pro-tRNA(Pro) + 16 Ser-tRNA(Ser) + 5 Thr-tRNA(Thr) + Trp-tRNA(Trp) + 2 Tyr-tRNA(Tyr) + 11 Val-tRNA(Val) -> 606 H+ + 606 phosphate + 303 ADP + 303 GDP + 7 tRNA(Ala) + 3 tRNA(Arg) + 4 tRNA(Asn) + 10 tRNA(Asp) + tRNA(Cys) + 5 tRNA(Gln) + 12 tRNA(Glu) + 9 tRNA(Gly) + 3 tRNA(His) + 12 tRNA(Ile) + 17 tRNA(Leu) + 19 tRNA(Lys) + 7 tRNA(Met) + 5 tRNA(Phe) + 2 tRNA(Pro) + 16 tRNA(Ser) + 5 tRNA(Thr) + tRNA(Trp) + 2 tRNA(Tyr) + 11 tRNA(Val) + YDL219W_peptide | cytoplasm | - | - | -
r_YDL236W_peptide_translation | 1254 H2O + 627 ATP + 627 GTP + 16 Ala-tRNA(Ala) + 10 Arg-tRNA(Arg) + 15 Asn-tRNA(Asn) + 21 Asp-tRNA(Asp) + 5 Cys-tRNA(Cys) + 12 Gln-tRNA(Gln) + 15 Glu-tRNA(Glu) + 28 Gly-tRNA(Gly) + 3 His-tRNA(His) + 17 Ile-tRNA(Ile) + 36 Leu-tRNA(Leu) + 24 Lys-tRNA(Lys) + 7 Met-tRNA(Met) + 18 Phe-tRNA(Phe) + 11 Pro-tRNA(Pro) + 23 Ser-tRNA(Ser) + 19 Thr-tRNA(Thr) + 2 Trp-tRNA(Trp) + 13 Tyr-tRNA(Tyr) + 18 Val-tRNA(Val) -> 1254 H+ + 1254 phosphate + 627 ADP + 627 GDP + 16 tRNA(Ala) + 10 tRNA(Arg) + 15 tRNA(Asn) + 21 tRNA(Asp) + 5 tRNA(Cys) + 12 tRNA(Gln) + 15 tRNA(Glu) + 28 tRNA(Gly) + 3 tRNA(His) + 17 tRNA(Ile) + 36 tRNA(Leu) + 24 tRNA(Lys) + 7 tRNA(Met) + 18 tRNA(Phe) + 11 tRNA(Pro) + 23 tRNA(Ser) + 19 tRNA(Thr) + 2 tRNA(Trp) + 13 tRNA(Tyr) + 18 tRNA(Val) + YDL236W_peptide | cytoplasm | - | - | -
r_YDL238C_peptide_translation | 1962 H2O + 981 ATP + 981 GTP + 21 Ala-tRNA(Ala) + 20 Arg-tRNA(Arg) + 24 Asn-tRNA(Asn) + 35 Asp-tRNA(Asp) + 11 Cys-tRNA(Cys) + 24 Gln-tRNA(Gln) + 29 Glu-tRNA(Glu) + 29 Gly-tRNA(Gly) + 14 His-tRNA(His) + 25 Ile-tRNA(Ile) + 45 Leu-tRNA(Leu) + 32 Lys-tRNA(Lys) + 10 Met-tRNA(Met) + 22 Phe-tRNA(Phe) + 17 Pro-tRNA(Pro) + 33 Ser-tRNA(Ser) + 38 Thr-tRNA(Thr) + 6 Trp-tRNA(Trp) + 14 Tyr-tRNA(Tyr) + 41 Val-tRNA(Val) -> 1962 H+ + 1962 phosphate + 981 ADP + 981 GDP + 21 tRNA(Ala) + 20 tRNA(Arg) + 24 tRNA(Asn) + 35 tRNA(Asp) + 11 tRNA(Cys) + 24 tRNA(Gln) + 29 tRNA(Glu) + 29 tRNA(Gly) + 14 tRNA(His) + 25 tRNA(Ile) + 45 tRNA(Leu) + 32 tRNA(Lys) + 10 tRNA(Met) + 22 tRNA(Phe) + 17 tRNA(Pro) + 33 tRNA(Ser) + 38 tRNA(Thr) + 6 tRNA(Trp) + 14 tRNA(Tyr) + 41 tRNA(Val) + YDL238C_peptide | cytoplasm | - | - | -
r_YDL243C_peptide_translation | 1322 H2O + 661 ATP + 661 GTP + 26 Ala-tRNA(Ala) + 12 Arg-tRNA(Arg) + 13 Asn-tRNA(Asn) + 18 Asp-tRNA(Asp) + 2 Cys-tRNA(Cys) + 12 Gln-tRNA(Gln) + 24 Glu-tRNA(Glu) + 25 Gly-tRNA(Gly) + 9 His-tRNA(His) + 23 Ile-tRNA(Ile) + 22 Leu-tRNA(Leu) + 27 Lys-tRNA(Lys) + 11 Met-tRNA(Met) + 12 Phe-tRNA(Phe) + 9 Pro-tRNA(Pro) + 26 Ser-tRNA(Ser) + 16 Thr-tRNA(Thr) + 8 Trp-tRNA(Trp) + 13 Tyr-tRNA(Tyr) + 22 Val-tRNA(Val) -> 1322 H+ + 1322 phosphate + 661 ADP + 661 GDP + 26 tRNA(Ala) + 12 tRNA(Arg) + 13 tRNA(Asn) + 18 tRNA(Asp) + 2 tRNA(Cys) + 12 tRNA(Gln) + 24 tRNA(Glu) + 25 tRNA(Gly) + 9 tRNA(His) + 23 tRNA(Ile) + 22 tRNA(Leu) + 27 tRNA(Lys) + 11 tRNA(Met) + 12 tRNA(Phe) + 9 tRNA(Pro) + 26 tRNA(Ser) + 16 tRNA(Thr) + 8 tRNA(Trp) + 13 tRNA(Tyr) + 22 tRNA(Val) + YDL243C_peptide | cytoplasm | - | - | -
r_YDL245C_peptide_translation | 2274 H2O + 1137 ATP + 1137 GTP + 39 Ala-tRNA(Ala) + 17 Arg-tRNA(Arg) + 19 Asn-tRNA(Asn) + 14 Asp-tRNA(Asp) + 14 Cys-tRNA(Cys) + 14 Gln-tRNA(Gln) + 28 Glu-tRNA(Glu) + 52 Gly-tRNA(Gly) + 6 His-tRNA(His) + 43 Ile-tRNA(Ile) + 52 Leu-tRNA(Leu) + 30 Lys-tRNA(Lys) + 17 Met-tRNA(Met) + 42 Phe-tRNA(Phe) + 24 Pro-tRNA(Pro) + 46 Ser-tRNA(Ser) + 26 Thr-tRNA(Thr) + 13 Trp-tRNA(Trp) + 26 Tyr-tRNA(Tyr) + 46 Val-tRNA(Val) -> 2274 H+ + 2274 phosphate + 1137 ADP + 1137 GDP + 39 tRNA(Ala) + 17 tRNA(Arg) + 19 tRNA(Asn) + 14 tRNA(Asp) + 14 tRNA(Cys) + 14 tRNA(Gln) + 28 tRNA(Glu) + 52 tRNA(Gly) + 6 tRNA(His) + 43 tRNA(Ile) + 52 tRNA(Leu) + 30 tRNA(Lys) + 17 tRNA(Met) + 42 tRNA(Phe) + 24 tRNA(Pro) + 46 tRNA(Ser) + 26 tRNA(Thr) + 13 tRNA(Trp) + 26 tRNA(Tyr) + 46 tRNA(Val) + YDL245C_peptide | cytoplasm | - | - | -
r_YDL246C_peptide_translation | 1434 H2O + 717 ATP + 717 GTP + 32 Ala-tRNA(Ala) + 10 Arg-tRNA(Arg) + 13 Asn-tRNA(Asn) + 22 Asp-tRNA(Asp) + 6 Cys-tRNA(Cys) + 8 Gln-tRNA(Gln) + 18 Glu-tRNA(Glu) + 39 Gly-tRNA(Gly) + 8 His-tRNA(His) + 19 Ile-tRNA(Ile) + 20 Leu-tRNA(Leu) + 27 Lys-tRNA(Lys) + 7 Met-tRNA(Met) + 17 Phe-tRNA(Phe) + 17 Pro-tRNA(Pro) + 19 Ser-tRNA(Ser) + 19 Thr-tRNA(Thr) + 14 Tyr-tRNA(Tyr) + 43 Val-tRNA(Val) -> 1434 H+ + 1434 phosphate + 717 ADP + 717 GDP + 32 tRNA(Ala) + 10 tRNA(Arg) + 13 tRNA(Asn) + 22 tRNA(Asp) + 6 tRNA(Cys) + 8 tRNA(Gln) + 18 tRNA(Glu) + 39 tRNA(Gly) + 8 tRNA(His) + 19 tRNA(Ile) + 20 tRNA(Leu) + 27 tRNA(Lys) + 7 tRNA(Met) + 17 tRNA(Phe) + 17 tRNA(Pro) + 19 tRNA(Ser) + 19 tRNA(Thr) + 14 tRNA(Tyr) + 43 tRNA(Val) + YDL246C_peptide | cytoplasm | - | - | -
r_YDL247W_peptide_translation | 2442 H2O + 1221 ATP + 1221 GTP + 44 Ala-tRNA(Ala) + 24 Arg-tRNA(Arg) + 20 Asn-tRNA(Asn) + 22 Asp-tRNA(Asp) + 18 Cys-tRNA(Cys) + 15 Gln-tRNA(Gln) + 30 Glu-tRNA(Glu) + 43 Gly-tRNA(Gly) + 5 His-tRNA(His) + 42 Ile-tRNA(Ile) + 66 Leu-tRNA(Leu) + 40 Lys-tRNA(Lys) + 13 Met-tRNA(Met) + 38 Phe-tRNA(Phe) + 23 Pro-tRNA(Pro) + 52 Ser-tRNA(Ser) + 42 Thr-tRNA(Thr) + 16 Trp-tRNA(Trp) + 24 Tyr-tRNA(Tyr) + 33 Val-tRNA(Val) -> 2442 H+ + 2442 phosphate + 1221 ADP + 1221 GDP + 44 tRNA(Ala) + 24 tRNA(Arg) + 20 tRNA(Asn) + 22 tRNA(Asp) + 18 tRNA(Cys) + 15 tRNA(Gln) + 30 tRNA(Glu) + 43 tRNA(Gly) + 5 tRNA(His) + 42 tRNA(Ile) + 66 tRNA(Leu) + 40 tRNA(Lys) + 13 tRNA(Met) + 38 tRNA(Phe) + 23 tRNA(Pro) + 52 tRNA(Ser) + 42 tRNA(Thr) + 16 tRNA(Trp) + 24 tRNA(Tyr) + 33 tRNA(Val) + YDL247W_peptide | cytoplasm | - | - | -
r_YDR001C_peptide_translation | 3010 H2O + 1505 ATP + 1505 GTP + 51 Ala-tRNA(Ala) + 44 Arg-tRNA(Arg) + 37 Asn-tRNA(Asn) + 43 Asp-tRNA(Asp) + 6 Cys-tRNA(Cys) + 26 Gln-tRNA(Gln) + 50 Glu-tRNA(Glu) + 51 Gly-tRNA(Gly) + 16 His-tRNA(His) + 37 Ile-tRNA(Ile) + 65 Leu-tRNA(Leu) + 50 Lys-tRNA(Lys) + 18 Met-tRNA(Met) + 36 Phe-tRNA(Phe) + 39 Pro-tRNA(Pro) + 46 Ser-tRNA(Ser) + 48 Thr-tRNA(Thr) + 12 Trp-tRNA(Trp) + 42 Tyr-tRNA(Tyr) + 35 Val-tRNA(Val) -> 3010 H+ + 3010 phosphate + 1505 ADP + 1505 GDP + 51 tRNA(Ala) + 44 tRNA(Arg) + 37 tRNA(Asn) + 43 tRNA(Asp) + 6 tRNA(Cys) + 26 tRNA(Gln) + 50 tRNA(Glu) + 51 tRNA(Gly) + 16 tRNA(His) + 37 tRNA(Ile) + 65 tRNA(Leu) + 50 tRNA(Lys) + 18 tRNA(Met) + 36 tRNA(Phe) + 39 tRNA(Pro) + 46 tRNA(Ser) + 48 tRNA(Thr) + 12 tRNA(Trp) + 42 tRNA(Tyr) + 35 tRNA(Val) + YDR001C_peptide | cytoplasm | - | - | -
r_YDR007W_peptide_translation | 902 H2O + 451 ATP + 451 GTP + 14 Ala-tRNA(Ala) + 7 Arg-tRNA(Arg) + 13 Asn-tRNA(Asn) + 15 Asp-tRNA(Asp) + 4 Cys-tRNA(Cys) + 7 Gln-tRNA(Gln) + 12 Glu-tRNA(Glu) + 21 Gly-tRNA(Gly) + 3 His-tRNA(His) + 14 Ile-tRNA(Ile) + 23 Leu-tRNA(Leu) + 15 Lys-tRNA(Lys) + 3 Met-tRNA(Met) + 8 Phe-tRNA(Phe) + 11 Pro-tRNA(Pro) + 20 Ser-tRNA(Ser) + 7 Thr-tRNA(Thr) + 3 Trp-tRNA(Trp) + 4 Tyr-tRNA(Tyr) + 21 Val-tRNA(Val) -> 902 H+ + 902 phosphate + 451 ADP + 451 GDP + 14 tRNA(Ala) + 7 tRNA(Arg) + 13 tRNA(Asn) + 15 tRNA(Asp) + 4 tRNA(Cys) + 7 tRNA(Gln) + 12 tRNA(Glu) + 21 tRNA(Gly) + 3 tRNA(His) + 14 tRNA(Ile) + 23 tRNA(Leu) + 15 tRNA(Lys) + 3 tRNA(Met) + 8 tRNA(Phe) + 11 tRNA(Pro) + 20 tRNA(Ser) + 7 tRNA(Thr) + 3 tRNA(Trp) + 4 tRNA(Tyr) + 21 tRNA(Val) + YDR007W_peptide | cytoplasm | - | - | -
r_YDR009W_peptide_translation | 2086 H2O + 1043 ATP + 1043 GTP + 45 Ala-tRNA(Ala) + 25 Arg-tRNA(Arg) + 30 Asn-tRNA(Asn) + 29 Asp-tRNA(Asp) + 12 Cys-tRNA(Cys) + 16 Gln-tRNA(Gln) + 30 Glu-tRNA(Glu) + 28 Gly-tRNA(Gly) + 13 His-tRNA(His) + 26 Ile-tRNA(Ile) + 45 Leu-tRNA(Leu) + 31 Lys-tRNA(Lys) + 11 Met-tRNA(Met) + 30 Phe-tRNA(Phe) + 23 Pro-tRNA(Pro) + 38 Ser-tRNA(Ser) + 32 Thr-tRNA(Thr) + 3 Trp-tRNA(Trp) + 20 Tyr-tRNA(Tyr) + 34 Val-tRNA(Val) -> 2086 H+ + 2086 phosphate + 1043 ADP + 1043 GDP + 45 tRNA(Ala) + 25 tRNA(Arg) + 30 tRNA(Asn) + 29 tRNA(Asp) + 12 tRNA(Cys) + 16 tRNA(Gln) + 30 tRNA(Glu) + 28 tRNA(Gly) + 13 tRNA(His) + 26 tRNA(Ile) + 45 tRNA(Leu) + 31 tRNA(Lys) + 11 tRNA(Met) + 30 tRNA(Phe) + 23 tRNA(Pro) + 38 tRNA(Ser) + 32 tRNA(Thr) + 3 tRNA(Trp) + 20 tRNA(Tyr) + 34 tRNA(Val) + YDR009W_peptide | cytoplasm | - | - | -
r_YDR017C_peptide_translation | 4206 H2O + 2103 ATP + 2103 GTP + 45 Ala-tRNA(Ala) + 54 Arg-tRNA(Arg) + 84 Asn-tRNA(Asn) + 76 Asp-tRNA(Asp) + 16 Cys-tRNA(Cys) + 41 Gln-tRNA(Gln) + 75 Glu-tRNA(Glu) + 45 Gly-tRNA(Gly) + 38 His-tRNA(His) + 54 Ile-tRNA(Ile) + 85 Leu-tRNA(Leu) + 84 Lys-tRNA(Lys) + 21 Met-tRNA(Met) + 37 Phe-tRNA(Phe) + 44 Pro-tRNA(Pro) + 112 Ser-tRNA(Ser) + 58 Thr-tRNA(Thr) + 8 Trp-tRNA(Trp) + 30 Tyr-tRNA(Tyr) + 44 Val-tRNA(Val) -> 4206 H+ + 4206 phosphate + 2103 ADP + 2103 GDP + 45 tRNA(Ala) + 54 tRNA(Arg) + 84 tRNA(Asn) + 76 tRNA(Asp) + 16 tRNA(Cys) + 41 tRNA(Gln) + 75 tRNA(Glu) + 45 tRNA(Gly) + 38 tRNA(His) + 54 tRNA(Ile) + 85 tRNA(Leu) + 84 tRNA(Lys) + 21 tRNA(Met) + 37 tRNA(Phe) + 44 tRNA(Pro) + 112 tRNA(Ser) + 58 tRNA(Thr) + 8 tRNA(Trp) + 30 tRNA(Tyr) + 44 tRNA(Val) + YDR017C_peptide | cytoplasm | - | - | -
r_YDR019C_peptide_translation | 1606 H2O + 803 ATP + 803 GTP + 27 Ala-tRNA(Ala) + 14 Arg-tRNA(Arg) + 20 Asn-tRNA(Asn) + 20 Asp-tRNA(Asp) + 3 Cys-tRNA(Cys) + 16 Gln-tRNA(Gln) + 22 Glu-tRNA(Glu) + 33 Gly-tRNA(Gly) + 11 His-tRNA(His) + 20 Ile-tRNA(Ile) + 43 Leu-tRNA(Leu) + 34 Lys-tRNA(Lys) + 9 Met-tRNA(Met) + 17 Phe-tRNA(Phe) + 18 Pro-tRNA(Pro) + 24 Ser-tRNA(Ser) + 23 Thr-tRNA(Thr) + 4 Trp-tRNA(Trp) + 15 Tyr-tRNA(Tyr) + 28 Val-tRNA(Val) -> 1606 H+ + 1606 phosphate + 803 ADP + 803 GDP + 27 tRNA(Ala) + 14 tRNA(Arg) + 20 tRNA(Asn) + 20 tRNA(Asp) + 3 tRNA(Cys) + 16 tRNA(Gln) + 22 tRNA(Glu) + 33 tRNA(Gly) + 11 tRNA(His) + 20 tRNA(Ile) + 43 tRNA(Leu) + 34 tRNA(Lys) + 9 tRNA(Met) + 17 tRNA(Phe) + 18 tRNA(Pro) + 24 tRNA(Ser) + 23 tRNA(Thr) + 4 tRNA(Trp) + 15 tRNA(Tyr) + 28 tRNA(Val) + YDR019C_peptide | cytoplasm | - | - | -
r_YDR020C_peptide_translation | 934 H2O + 467 ATP + 467 GTP + 12 Ala-tRNA(Ala) + 11 Arg-tRNA(Arg) + 21 Asn-tRNA(Asn) + 22 Asp-tRNA(Asp) + 2 Cys-tRNA(Cys) + 9 Gln-tRNA(Gln) + 16 Glu-tRNA(Glu) + 11 Gly-tRNA(Gly) + 4 His-tRNA(His) + 26 Ile-tRNA(Ile) + 21 Leu-tRNA(Leu) + 15 Lys-tRNA(Lys) + 7 Met-tRNA(Met) + 5 Phe-tRNA(Phe) + 5 Pro-tRNA(Pro) + 12 Ser-tRNA(Ser) + 10 Thr-tRNA(Thr) + Trp-tRNA(Trp) + 11 Tyr-tRNA(Tyr) + 12 Val-tRNA(Val) -> 934 H+ + 934 phosphate + 467 ADP + 467 GDP + 12 tRNA(Ala) + 11 tRNA(Arg) + 21 tRNA(Asn) + 22 tRNA(Asp) + 2 tRNA(Cys) + 9 tRNA(Gln) + 16 tRNA(Glu) + 11 tRNA(Gly) + 4 tRNA(His) + 26 tRNA(Ile) + 21 tRNA(Leu) + 15 tRNA(Lys) + 7 tRNA(Met) + 5 tRNA(Phe) + 5 tRNA(Pro) + 12 tRNA(Ser) + 10 tRNA(Thr) + tRNA(Trp) + 11 tRNA(Tyr) + 12 tRNA(Val) + YDR020C_peptide | cytoplasm | - | - | -
r_YDR023W_peptide_translation | 1854 H2O + 927 ATP + 927 GTP + 24 Ala-tRNA(Ala) + 17 Arg-tRNA(Arg) + 23 Asn-tRNA(Asn) + 24 Asp-tRNA(Asp) + 8 Cys-tRNA(Cys) + 21 Gln-tRNA(Gln) + 51 Glu-tRNA(Glu) + 26 Gly-tRNA(Gly) + 9 His-tRNA(His) + 26 Ile-tRNA(Ile) + 41 Leu-tRNA(Leu) + 50 Lys-tRNA(Lys) + 7 Met-tRNA(Met) + 20 Phe-tRNA(Phe) + 19 Pro-tRNA(Pro) + 29 Ser-tRNA(Ser) + 13 Thr-tRNA(Thr) + 6 Trp-tRNA(Trp) + 21 Tyr-tRNA(Tyr) + 28 Val-tRNA(Val) -> 1854 H+ + 1854 phosphate + 927 ADP + 927 GDP + 24 tRNA(Ala) + 17 tRNA(Arg) + 23 tRNA(Asn) + 24 tRNA(Asp) + 8 tRNA(Cys) + 21 tRNA(Gln) + 51 tRNA(Glu) + 26 tRNA(Gly) + 9 tRNA(His) + 26 tRNA(Ile) + 41 tRNA(Leu) + 50 tRNA(Lys) + 7 tRNA(Met) + 20 tRNA(Phe) + 19 tRNA(Pro) + 29 tRNA(Ser) + 13 tRNA(Thr) + 6 tRNA(Trp) + 21 tRNA(Tyr) + 28 tRNA(Val) + YDR023W_peptide | cytoplasm | - | - | -
r_YDR035W_peptide_translation | 1486 H2O + 743 ATP + 743 GTP + 23 Ala-tRNA(Ala) + 20 Arg-tRNA(Arg) + 19 Asn-tRNA(Asn) + 28 Asp-tRNA(Asp) + 8 Cys-tRNA(Cys) + 12 Gln-tRNA(Gln) + 25 Glu-tRNA(Glu) + 33 Gly-tRNA(Gly) + 7 His-tRNA(His) + 29 Ile-tRNA(Ile) + 35 Leu-tRNA(Leu) + 33 Lys-tRNA(Lys) + 9 Met-tRNA(Met) + 12 Phe-tRNA(Phe) + 14 Pro-tRNA(Pro) + 22 Ser-tRNA(Ser) + 17 Thr-tRNA(Thr) + 3 Trp-tRNA(Trp) + 7 Tyr-tRNA(Tyr) + 15 Val-tRNA(Val) -> 1486 H+ + 1486 phosphate + 743 ADP + 743 GDP + 23 tRNA(Ala) + 20 tRNA(Arg) + 19 tRNA(Asn) + 28 tRNA(Asp) + 8 tRNA(Cys) + 12 tRNA(Gln) + 25 tRNA(Glu) + 33 tRNA(Gly) + 7 tRNA(His) + 29 tRNA(Ile) + 35 tRNA(Leu) + 33 tRNA(Lys) + 9 tRNA(Met) + 12 tRNA(Phe) + 14 tRNA(Pro) + 22 tRNA(Ser) + 17 tRNA(Thr) + 3 tRNA(Trp) + 7 tRNA(Tyr) + 15 tRNA(Val) + YDR035W_peptide | cytoplasm | - | - | -
r_YDR036C_peptide_translation | 2006 H2O + 1003 ATP + 1003 GTP + 34 Ala-tRNA(Ala) + 21 Arg-tRNA(Arg) + 33 Asn-tRNA(Asn) + 21 Asp-tRNA(Asp) + 8 Cys-tRNA(Cys) + 20 Gln-tRNA(Gln) + 31 Glu-tRNA(Glu) + 22 Gly-tRNA(Gly) + 6 His-tRNA(His) + 27 Ile-tRNA(Ile) + 46 Leu-tRNA(Leu) + 36 Lys-tRNA(Lys) + 16 Met-tRNA(Met) + 26 Phe-tRNA(Phe) + 24 Pro-tRNA(Pro) + 40 Ser-tRNA(Ser) + 41 Thr-tRNA(Thr) + 4 Trp-tRNA(Trp) + 17 Tyr-tRNA(Tyr) + 28 Val-tRNA(Val) -> 2006 H+ + 2006 phosphate + 1003 ADP + 1003 GDP + 34 tRNA(Ala) + 21 tRNA(Arg) + 33 tRNA(Asn) + 21 tRNA(Asp) + 8 tRNA(Cys) + 20 tRNA(Gln) + 31 tRNA(Glu) + 22 tRNA(Gly) + 6 tRNA(His) + 27 tRNA(Ile) + 46 tRNA(Leu) + 36 tRNA(Lys) + 16 tRNA(Met) + 26 tRNA(Phe) + 24 tRNA(Pro) + 40 tRNA(Ser) + 41 tRNA(Thr) + 4 tRNA(Trp) + 17 tRNA(Tyr) + 28 tRNA(Val) + YDR036C_peptide | cytoplasm | - | - | -
r_YDR037W_peptide_translation | 2370 H2O + 1185 ATP + 1185 GTP + 37 Ala-tRNA(Ala) + 35 Arg-tRNA(Arg) + 21 Asn-tRNA(Asn) + 41 Asp-tRNA(Asp) + 9 Cys-tRNA(Cys) + 26 Gln-tRNA(Gln) + 55 Glu-tRNA(Glu) + 33 Gly-tRNA(Gly) + 16 His-tRNA(His) + 28 Ile-tRNA(Ile) + 52 Leu-tRNA(Leu) + 48 Lys-tRNA(Lys) + 21 Met-tRNA(Met) + 30 Phe-tRNA(Phe) + 33 Pro-tRNA(Pro) + 23 Ser-tRNA(Ser) + 29 Thr-tRNA(Thr) + 2 Trp-tRNA(Trp) + 20 Tyr-tRNA(Tyr) + 33 Val-tRNA(Val) -> 2370 H+ + 2370 phosphate + 1185 ADP + 1185 GDP + 37 tRNA(Ala) + 35 tRNA(Arg) + 21 tRNA(Asn) + 41 tRNA(Asp) + 9 tRNA(Cys) + 26 tRNA(Gln) + 55 tRNA(Glu) + 33 tRNA(Gly) + 16 tRNA(His) + 28 tRNA(Ile) + 52 tRNA(Leu) + 48 tRNA(Lys) + 21 tRNA(Met) + 30 tRNA(Phe) + 33 tRNA(Pro) + 23 tRNA(Ser) + 29 tRNA(Thr) + 2 tRNA(Trp) + 20 tRNA(Tyr) + 33 tRNA(Val) + YDR037W_peptide | cytoplasm | - | - | -
r_YDR038C_peptide_translation | 4370 H2O + 2185 ATP + 2185 GTP + 80 Ala-tRNA(Ala) + 41 Arg-tRNA(Arg) + 60 Asn-tRNA(Asn) + 70 Asp-tRNA(Asp) + 16 Cys-tRNA(Cys) + 28 Gln-tRNA(Gln) + 61 Glu-tRNA(Glu) + 72 Gly-tRNA(Gly) + 20 His-tRNA(His) + 81 Ile-tRNA(Ile) + 90 Leu-tRNA(Leu) + 63 Lys-tRNA(Lys) + 30 Met-tRNA(Met) + 52 Phe-tRNA(Phe) + 37 Pro-tRNA(Pro) + 94 Ser-tRNA(Ser) + 69 Thr-tRNA(Thr) + 16 Trp-tRNA(Trp) + 25 Tyr-tRNA(Tyr) + 87 Val-tRNA(Val) -> 4370 H+ + 4370 phosphate + 2185 ADP + 2185 GDP + 80 tRNA(Ala) + 41 tRNA(Arg) + 60 tRNA(Asn) + 70 tRNA(Asp) + 16 tRNA(Cys) + 28 tRNA(Gln) + 61 tRNA(Glu) + 72 tRNA(Gly) + 20 tRNA(His) + 81 tRNA(Ile) + 90 tRNA(Leu) + 63 tRNA(Lys) + 30 tRNA(Met) + 52 tRNA(Phe) + 37 tRNA(Pro) + 94 tRNA(Ser) + 69 tRNA(Thr) + 16 tRNA(Trp) + 25 tRNA(Tyr) + 87 tRNA(Val) + YDR038C_peptide | cytoplasm | - | - | -
r_YDR039C_peptide_translation | 4370 H2O + 2185 ATP + 2185 GTP + 80 Ala-tRNA(Ala) + 41 Arg-tRNA(Arg) + 61 Asn-tRNA(Asn) + 70 Asp-tRNA(Asp) + 16 Cys-tRNA(Cys) + 28 Gln-tRNA(Gln) + 61 Glu-tRNA(Glu) + 73 Gly-tRNA(Gly) + 20 His-tRNA(His) + 82 Ile-tRNA(Ile) + 89 Leu-tRNA(Leu) + 63 Lys-tRNA(Lys) + 30 Met-tRNA(Met) + 52 Phe-tRNA(Phe) + 38 Pro-tRNA(Pro) + 90 Ser-tRNA(Ser) + 70 Thr-tRNA(Thr) + 16 Trp-tRNA(Trp) + 25 Tyr-tRNA(Tyr) + 87 Val-tRNA(Val) -> 4370 H+ + 4370 phosphate + 2185 ADP + 2185 GDP + 80 tRNA(Ala) + 41 tRNA(Arg) + 61 tRNA(Asn) + 70 tRNA(Asp) + 16 tRNA(Cys) + 28 tRNA(Gln) + 61 tRNA(Glu) + 73 tRNA(Gly) + 20 tRNA(His) + 82 tRNA(Ile) + 89 tRNA(Leu) + 63 tRNA(Lys) + 30 tRNA(Met) + 52 tRNA(Phe) + 38 tRNA(Pro) + 90 tRNA(Ser) + 70 tRNA(Thr) + 16 tRNA(Trp) + 25 tRNA(Tyr) + 87 tRNA(Val) + YDR039C_peptide | cytoplasm | - | - | -
r_YDR040C_peptide_translation | 4370 H2O + 2185 ATP + 2185 GTP + 79 Ala-tRNA(Ala) + 39 Arg-tRNA(Arg) + 61 Asn-tRNA(Asn) + 70 Asp-tRNA(Asp) + 16 Cys-tRNA(Cys) + 28 Gln-tRNA(Gln) + 60 Glu-tRNA(Glu) + 74 Gly-tRNA(Gly) + 22 His-tRNA(His) + 83 Ile-tRNA(Ile) + 89 Leu-tRNA(Leu) + 63 Lys-tRNA(Lys) + 31 Met-tRNA(Met) + 53 Phe-tRNA(Phe) + 38 Pro-tRNA(Pro) + 88 Ser-tRNA(Ser) + 72 Thr-tRNA(Thr) + 16 Trp-tRNA(Trp) + 25 Tyr-tRNA(Tyr) + 85 Val-tRNA(Val) -> 4370 H+ + 4370 phosphate + 2185 ADP + 2185 GDP + 79 tRNA(Ala) + 39 tRNA(Arg) + 61 tRNA(Asn) + 70 tRNA(Asp) + 16 tRNA(Cys) + 28 tRNA(Gln) + 60 tRNA(Glu) + 74 tRNA(Gly) + 22 tRNA(His) + 83 tRNA(Ile) + 89 tRNA(Leu) + 63 tRNA(Lys) + 31 tRNA(Met) + 53 tRNA(Phe) + 38 tRNA(Pro) + 88 tRNA(Ser) + 72 tRNA(Thr) + 16 tRNA(Trp) + 25 tRNA(Tyr) + 85 tRNA(Val) + YDR040C_peptide | cytoplasm | - | - | -
r_YDR044W_peptide_translation | 1318 H2O + 659 ATP + 659 GTP + 18 Ala-tRNA(Ala) + 21 Arg-tRNA(Arg) + 9 Asn-tRNA(Asn) + 23 Asp-tRNA(Asp) + 3 Cys-tRNA(Cys) + 16 Gln-tRNA(Gln) + 21 Glu-tRNA(Glu) + 26 Gly-tRNA(Gly) + 12 His-tRNA(His) + 14 Ile-tRNA(Ile) + 25 Leu-tRNA(Leu) + 19 Lys-tRNA(Lys) + 9 Met-tRNA(Met) + 15 Phe-tRNA(Phe) + 22 Pro-tRNA(Pro) + 13 Ser-tRNA(Ser) + 24 Thr-tRNA(Thr) + 8 Trp-tRNA(Trp) + 14 Tyr-tRNA(Tyr) + 17 Val-tRNA(Val) -> 1318 H+ + 1318 phosphate + 659 ADP + 659 GDP + 18 tRNA(Ala) + 21 tRNA(Arg) + 9 tRNA(Asn) + 23 tRNA(Asp) + 3 tRNA(Cys) + 16 tRNA(Gln) + 21 tRNA(Glu) + 26 tRNA(Gly) + 12 tRNA(His) + 14 tRNA(Ile) + 25 tRNA(Leu) + 19 tRNA(Lys) + 9 tRNA(Met) + 15 tRNA(Phe) + 22 tRNA(Pro) + 13 tRNA(Ser) + 24 tRNA(Thr) + 8 tRNA(Trp) + 14 tRNA(Tyr) + 17 tRNA(Val) + YDR044W_peptide | cytoplasm | - | - | -
r_YDR046C_peptide_translation | 2422 H2O + 1211 ATP + 1211 GTP + 45 Ala-tRNA(Ala) + 25 Arg-tRNA(Arg) + 29 Asn-tRNA(Asn) + 20 Asp-tRNA(Asp) + 9 Cys-tRNA(Cys) + 13 Gln-tRNA(Gln) + 29 Glu-tRNA(Glu) + 48 Gly-tRNA(Gly) + 11 His-tRNA(His) + 44 Ile-tRNA(Ile) + 52 Leu-tRNA(Leu) + 28 Lys-tRNA(Lys) + 22 Met-tRNA(Met) + 43 Phe-tRNA(Phe) + 20 Pro-tRNA(Pro) + 53 Ser-tRNA(Ser) + 27 Thr-tRNA(Thr) + 10 Trp-tRNA(Trp) + 27 Tyr-tRNA(Tyr) + 50 Val-tRNA(Val) -> 2422 H+ + 2422 phosphate + 1211 ADP + 1211 GDP + 45 tRNA(Ala) + 25 tRNA(Arg) + 29 tRNA(Asn) + 20 tRNA(Asp) + 9 tRNA(Cys) + 13 tRNA(Gln) + 29 tRNA(Glu) + 48 tRNA(Gly) + 11 tRNA(His) + 44 tRNA(Ile) + 52 tRNA(Leu) + 28 tRNA(Lys) + 22 tRNA(Met) + 43 tRNA(Phe) + 20 tRNA(Pro) + 53 tRNA(Ser) + 27 tRNA(Thr) + 10 tRNA(Trp) + 27 tRNA(Tyr) + 50 tRNA(Val) + YDR046C_peptide | cytoplasm | - | - | -
r_YDR047W_peptide_translation | 1454 H2O + 727 ATP + 727 GTP + 20 Ala-tRNA(Ala) + 21 Arg-tRNA(Arg) + 10 Asn-tRNA(Asn) + 20 Asp-tRNA(Asp) + 6 Cys-tRNA(Cys) + 16 Gln-tRNA(Gln) + 26 Glu-tRNA(Glu) + 29 Gly-tRNA(Gly) + 6 His-tRNA(His) + 25 Ile-tRNA(Ile) + 31 Leu-tRNA(Leu) + 24 Lys-tRNA(Lys) + 15 Met-tRNA(Met) + 21 Phe-tRNA(Phe) + 21 Pro-tRNA(Pro) + 16 Ser-tRNA(Ser) + 11 Thr-tRNA(Thr) + 8 Trp-tRNA(Trp) + 10 Tyr-tRNA(Tyr) + 27 Val-tRNA(Val) -> 1454 H+ + 1454 phosphate + 727 ADP + 727 GDP + 20 tRNA(Ala) + 21 tRNA(Arg) + 10 tRNA(Asn) + 20 tRNA(Asp) + 6 tRNA(Cys) + 16 tRNA(Gln) + 26 tRNA(Glu) + 29 tRNA(Gly) + 6 tRNA(His) + 25 tRNA(Ile) + 31 tRNA(Leu) + 24 tRNA(Lys) + 15 tRNA(Met) + 21 tRNA(Phe) + 21 tRNA(Pro) + 16 tRNA(Ser) + 11 tRNA(Thr) + 8 tRNA(Trp) + 10 tRNA(Tyr) + 27 tRNA(Val) + YDR047W_peptide | cytoplasm | - | - | -
r_YDR050C_peptide_translation | 998 H2O + 499 ATP + 499 GTP + 25 Ala-tRNA(Ala) + 8 Arg-tRNA(Arg) + 12 Asn-tRNA(Asn) + 15 Asp-tRNA(Asp) + 2 Cys-tRNA(Cys) + 7 Gln-tRNA(Gln) + 17 Glu-tRNA(Glu) + 22 Gly-tRNA(Gly) + 3 His-tRNA(His) + 15 Ile-tRNA(Ile) + 19 Leu-tRNA(Leu) + 21 Lys-tRNA(Lys) + 2 Met-tRNA(Met) + 11 Phe-tRNA(Phe) + 7 Pro-tRNA(Pro) + 16 Ser-tRNA(Ser) + 12 Thr-tRNA(Thr) + 3 Trp-tRNA(Trp) + 6 Tyr-tRNA(Tyr) + 26 Val-tRNA(Val) -> 998 H+ + 998 phosphate + 499 ADP + 499 GDP + 25 tRNA(Ala) + 8 tRNA(Arg) + 12 tRNA(Asn) + 15 tRNA(Asp) + 2 tRNA(Cys) + 7 tRNA(Gln) + 17 tRNA(Glu) + 22 tRNA(Gly) + 3 tRNA(His) + 15 tRNA(Ile) + 19 tRNA(Leu) + 21 tRNA(Lys) + 2 tRNA(Met) + 11 tRNA(Phe) + 7 tRNA(Pro) + 16 tRNA(Ser) + 12 tRNA(Thr) + 3 tRNA(Trp) + 6 tRNA(Tyr) + 26 tRNA(Val) + YDR050C_peptide | cytoplasm | - | - | -
r_YDR051C_peptide_translation | 1342 H2O + 671 ATP + 671 GTP + 10 Ala-tRNA(Ala) + 30 Arg-tRNA(Arg) + 21 Asn-tRNA(Asn) + 23 Asp-tRNA(Asp) + 5 Cys-tRNA(Cys) + 10 Gln-tRNA(Gln) + 27 Glu-tRNA(Glu) + 20 Gly-tRNA(Gly) + 12 His-tRNA(His) + 16 Ile-tRNA(Ile) + 24 Leu-tRNA(Leu) + 19 Lys-tRNA(Lys) + 8 Met-tRNA(Met) + 16 Phe-tRNA(Phe) + 12 Pro-tRNA(Pro) + 19 Ser-tRNA(Ser) + 18 Thr-tRNA(Thr) + 4 Trp-tRNA(Trp) + 15 Tyr-tRNA(Tyr) + 26 Val-tRNA(Val) -> 1342 H+ + 1342 phosphate + 671 ADP + 671 GDP + 10 tRNA(Ala) + 30 tRNA(Arg) + 21 tRNA(Asn) + 23 tRNA(Asp) + 5 tRNA(Cys) + 10 tRNA(Gln) + 27 tRNA(Glu) + 20 tRNA(Gly) + 12 tRNA(His) + 16 tRNA(Ile) + 24 tRNA(Leu) + 19 tRNA(Lys) + 8 tRNA(Met) + 16 tRNA(Phe) + 12 tRNA(Pro) + 19 tRNA(Ser) + 18 tRNA(Thr) + 4 tRNA(Trp) + 15 tRNA(Tyr) + 26 tRNA(Val) + YDR051C_peptide | cytoplasm | - | - | -
r_YDR058C_peptide_translation | 1310 H2O + 655 ATP + 655 GTP + 10 Ala-tRNA(Ala) + 10 Arg-tRNA(Arg) + 24 Asn-tRNA(Asn) + 24 Asp-tRNA(Asp) + 8 Cys-tRNA(Cys) + 7 Gln-tRNA(Gln) + 13 Glu-tRNA(Glu) + 16 Gly-tRNA(Gly) + 7 His-tRNA(His) + 25 Ile-tRNA(Ile) + 29 Leu-tRNA(Leu) + 32 Lys-tRNA(Lys) + 9 Met-tRNA(Met) + 16 Phe-tRNA(Phe) + 13 Pro-tRNA(Pro) + 24 Ser-tRNA(Ser) + 18 Thr-tRNA(Thr) + 6 Trp-tRNA(Trp) + 15 Tyr-tRNA(Tyr) + 21 Val-tRNA(Val) -> 1310 H+ + 1310 phosphate + 655 ADP + 655 GDP + 10 tRNA(Ala) + 10 tRNA(Arg) + 24 tRNA(Asn) + 24 tRNA(Asp) + 8 tRNA(Cys) + 7 tRNA(Gln) + 13 tRNA(Glu) + 16 tRNA(Gly) + 7 tRNA(His) + 25 tRNA(Ile) + 29 tRNA(Leu) + 32 tRNA(Lys) + 9 tRNA(Met) + 16 tRNA(Phe) + 13 tRNA(Pro) + 24 tRNA(Ser) + 18 tRNA(Thr) + 6 tRNA(Trp) + 15 tRNA(Tyr) + 21 tRNA(Val) + YDR058C_peptide | cytoplasm | - | - | -
r_YDR062W_peptide_translation | 2250 H2O + 1125 ATP + 1125 GTP + 31 Ala-tRNA(Ala) + 34 Arg-tRNA(Arg) + 19 Asn-tRNA(Asn) + 33 Asp-tRNA(Asp) + 14 Cys-tRNA(Cys) + 17 Gln-tRNA(Gln) + 29 Glu-tRNA(Glu) + 41 Gly-tRNA(Gly) + 12 His-tRNA(His) + 39 Ile-tRNA(Ile) + 58 Leu-tRNA(Leu) + 33 Lys-tRNA(Lys) + 15 Met-tRNA(Met) + 24 Phe-tRNA(Phe) + 30 Pro-tRNA(Pro) + 40 Ser-tRNA(Ser) + 29 Thr-tRNA(Thr) + 4 Trp-tRNA(Trp) + 26 Tyr-tRNA(Tyr) + 34 Val-tRNA(Val) -> 2250 H+ + 2250 phosphate + 1125 ADP + 1125 GDP + 31 tRNA(Ala) + 34 tRNA(Arg) + 19 tRNA(Asn) + 33 tRNA(Asp) + 14 tRNA(Cys) + 17 tRNA(Gln) + 29 tRNA(Glu) + 41 tRNA(Gly) + 12 tRNA(His) + 39 tRNA(Ile) + 58 tRNA(Leu) + 33 tRNA(Lys) + 15 tRNA(Met) + 24 tRNA(Phe) + 30 tRNA(Pro) + 40 tRNA(Ser) + 29 tRNA(Thr) + 4 tRNA(Trp) + 26 tRNA(Tyr) + 34 tRNA(Val) + YDR062W_peptide | cytoplasm | - | - | -
r_YDR071C_peptide_translation | 770 H2O + 385 ATP + 385 GTP + 7 Ala-tRNA(Ala) + 6 Arg-tRNA(Arg) + 11 Asn-tRNA(Asn) + 5 Asp-tRNA(Asp) + 2 Cys-tRNA(Cys) + 7 Gln-tRNA(Gln) + 23 Glu-tRNA(Glu) + 9 Gly-tRNA(Gly) + 6 His-tRNA(His) + 26 Ile-tRNA(Ile) + 19 Leu-tRNA(Leu) + 16 Lys-tRNA(Lys) + 6 Met-tRNA(Met) + 6 Phe-tRNA(Phe) + 9 Pro-tRNA(Pro) + 13 Ser-tRNA(Ser) + 7 Thr-tRNA(Thr) + Trp-tRNA(Trp) + 6 Tyr-tRNA(Tyr) + 7 Val-tRNA(Val) -> 770 H+ + 770 phosphate + 385 ADP + 385 GDP + 7 tRNA(Ala) + 6 tRNA(Arg) + 11 tRNA(Asn) + 5 tRNA(Asp) + 2 tRNA(Cys) + 7 tRNA(Gln) + 23 tRNA(Glu) + 9 tRNA(Gly) + 6 tRNA(His) + 26 tRNA(Ile) + 19 tRNA(Leu) + 16 tRNA(Lys) + 6 tRNA(Met) + 6 tRNA(Phe) + 9 tRNA(Pro) + 13 tRNA(Ser) + 7 tRNA(Thr) + tRNA(Trp) + 6 tRNA(Tyr) + 7 tRNA(Val) + YDR071C_peptide | cytoplasm | - | - | -
r_YDR072C_peptide_translation | 2114 H2O + 1057 ATP + 1057 GTP + 29 Ala-tRNA(Ala) + 18 Arg-tRNA(Arg) + 31 Asn-tRNA(Asn) + 25 Asp-tRNA(Asp) + 5 Cys-tRNA(Cys) + 13 Gln-tRNA(Gln) + 16 Glu-tRNA(Glu) + 26 Gly-tRNA(Gly) + 19 His-tRNA(His) + 42 Ile-tRNA(Ile) + 54 Leu-tRNA(Leu) + 24 Lys-tRNA(Lys) + 12 Met-tRNA(Met) + 56 Phe-tRNA(Phe) + 27 Pro-tRNA(Pro) + 41 Ser-tRNA(Ser) + 29 Thr-tRNA(Thr) + 14 Trp-tRNA(Trp) + 19 Tyr-tRNA(Tyr) + 28 Val-tRNA(Val) -> 2114 H+ + 2114 phosphate + 1057 ADP + 1057 GDP + 29 tRNA(Ala) + 18 tRNA(Arg) + 31 tRNA(Asn) + 25 tRNA(Asp) + 5 tRNA(Cys) + 13 tRNA(Gln) + 16 tRNA(Glu) + 26 tRNA(Gly) + 19 tRNA(His) + 42 tRNA(Ile) + 54 tRNA(Leu) + 24 tRNA(Lys) + 12 tRNA(Met) + 56 tRNA(Phe) + 27 tRNA(Pro) + 41 tRNA(Ser) + 29 tRNA(Thr) + 14 tRNA(Trp) + 19 tRNA(Tyr) + 28 tRNA(Val) + YDR072C_peptide | cytoplasm | - | - | -
r_YDR074W_peptide_translation | 3590 H2O + 1795 ATP + 1795 GTP + 44 Ala-tRNA(Ala) + 43 Arg-tRNA(Arg) + 50 Asn-tRNA(Asn) + 59 Asp-tRNA(Asp) + 11 Cys-tRNA(Cys) + 45 Gln-tRNA(Gln) + 53 Glu-tRNA(Glu) + 41 Gly-tRNA(Gly) + 18 His-tRNA(His) + 44 Ile-tRNA(Ile) + 88 Leu-tRNA(Leu) + 74 Lys-tRNA(Lys) + 19 Met-tRNA(Met) + 33 Phe-tRNA(Phe) + 37 Pro-tRNA(Pro) + 67 Ser-tRNA(Ser) + 54 Thr-tRNA(Thr) + 21 Trp-tRNA(Trp) + 33 Tyr-tRNA(Tyr) + 63 Val-tRNA(Val) -> 3590 H+ + 3590 phosphate + 1795 ADP + 1795 GDP + 44 tRNA(Ala) + 43 tRNA(Arg) + 50 tRNA(Asn) + 59 tRNA(Asp) + 11 tRNA(Cys) + 45 tRNA(Gln) + 53 tRNA(Glu) + 41 tRNA(Gly) + 18 tRNA(His) + 44 tRNA(Ile) + 88 tRNA(Leu) + 74 tRNA(Lys) + 19 tRNA(Met) + 33 tRNA(Phe) + 37 tRNA(Pro) + 67 tRNA(Ser) + 54 tRNA(Thr) + 21 tRNA(Trp) + 33 tRNA(Tyr) + 63 tRNA(Val) + YDR074W_peptide | cytoplasm | - | - | -
r_YDR093W_peptide_translation | 6454 H2O + 3227 ATP + 3227 GTP + 88 Ala-tRNA(Ala) + 95 Arg-tRNA(Arg) + 93 Asn-tRNA(Asn) + 107 Asp-tRNA(Asp) + 27 Cys-tRNA(Cys) + 51 Gln-tRNA(Gln) + 106 Glu-tRNA(Glu) + 98 Gly-tRNA(Gly) + 23 His-tRNA(His) + 98 Ile-tRNA(Ile) + 153 Leu-tRNA(Leu) + 99 Lys-tRNA(Lys) + 31 Met-tRNA(Met) + 79 Phe-tRNA(Phe) + 57 Pro-tRNA(Pro) + 122 Ser-tRNA(Ser) + 94 Thr-tRNA(Thr) + 21 Trp-tRNA(Trp) + 57 Tyr-tRNA(Tyr) + 114 Val-tRNA(Val) -> 6454 H+ + 6454 phosphate + 3227 ADP + 3227 GDP + 88 tRNA(Ala) + 95 tRNA(Arg) + 93 tRNA(Asn) + 107 tRNA(Asp) + 27 tRNA(Cys) + 51 tRNA(Gln) + 106 tRNA(Glu) + 98 tRNA(Gly) + 23 tRNA(His) + 98 tRNA(Ile) + 153 tRNA(Leu) + 99 tRNA(Lys) + 31 tRNA(Met) + 79 tRNA(Phe) + 57 tRNA(Pro) + 122 tRNA(Ser) + 94 tRNA(Thr) + 21 tRNA(Trp) + 57 tRNA(Tyr) + 114 tRNA(Val) + YDR093W_peptide | cytoplasm | - | - | -
r_YDR098C_peptide_translation | 1006 H2O + 503 ATP + 503 GTP + 13 Ala-tRNA(Ala) + 6 Arg-tRNA(Arg) + 15 Asn-tRNA(Asn) + 16 Asp-tRNA(Asp) + 3 Cys-tRNA(Cys) + 12 Gln-tRNA(Gln) + 31 Glu-tRNA(Glu) + 12 Gly-tRNA(Gly) + 6 His-tRNA(His) + 17 Ile-tRNA(Ile) + 22 Leu-tRNA(Leu) + 13 Lys-tRNA(Lys) + 5 Met-tRNA(Met) + 15 Phe-tRNA(Phe) + 11 Pro-tRNA(Pro) + 23 Ser-tRNA(Ser) + 11 Thr-tRNA(Thr) + 2 Trp-tRNA(Trp) + 5 Tyr-tRNA(Tyr) + 13 Val-tRNA(Val) -> 1006 H+ + 1006 phosphate + 503 ADP + 503 GDP + 13 tRNA(Ala) + 6 tRNA(Arg) + 15 tRNA(Asn) + 16 tRNA(Asp) + 3 tRNA(Cys) + 12 tRNA(Gln) + 31 tRNA(Glu) + 12 tRNA(Gly) + 6 tRNA(His) + 17 tRNA(Ile) + 22 tRNA(Leu) + 13 tRNA(Lys) + 5 tRNA(Met) + 15 tRNA(Phe) + 11 tRNA(Pro) + 23 tRNA(Ser) + 11 tRNA(Thr) + 2 tRNA(Trp) + 5 tRNA(Tyr) + 13 tRNA(Val) + YDR098C_peptide | cytoplasm | - | - | -
r_YDR105C_peptide_translation | 1898 H2O + 949 ATP + 949 GTP + 36 Ala-tRNA(Ala) + 12 Arg-tRNA(Arg) + 23 Asn-tRNA(Asn) + 17 Asp-tRNA(Asp) + 13 Cys-tRNA(Cys) + 14 Gln-tRNA(Gln) + 16 Glu-tRNA(Glu) + 31 Gly-tRNA(Gly) + 6 His-tRNA(His) + 32 Ile-tRNA(Ile) + 50 Leu-tRNA(Leu) + 13 Lys-tRNA(Lys) + 14 Met-tRNA(Met) + 25 Phe-tRNA(Phe) + 13 Pro-tRNA(Pro) + 47 Ser-tRNA(Ser) + 39 Thr-tRNA(Thr) + 13 Trp-tRNA(Trp) + 22 Tyr-tRNA(Tyr) + 38 Val-tRNA(Val) -> 1898 H+ + 1898 phosphate + 949 ADP + 949 GDP + 36 tRNA(Ala) + 12 tRNA(Arg) + 23 tRNA(Asn) + 17 tRNA(Asp) + 13 tRNA(Cys) + 14 tRNA(Gln) + 16 tRNA(Glu) + 31 tRNA(Gly) + 6 tRNA(His) + 32 tRNA(Ile) + 50 tRNA(Leu) + 13 tRNA(Lys) + 14 tRNA(Met) + 25 tRNA(Phe) + 13 tRNA(Pro) + 47 tRNA(Ser) + 39 tRNA(Thr) + 13 tRNA(Trp) + 22 tRNA(Tyr) + 38 tRNA(Val) + YDR105C_peptide | cytoplasm | - | - | -
r_YDR111C_peptide_translation | 2034 H2O + 1017 ATP + 1017 GTP + 32 Ala-tRNA(Ala) + 23 Arg-tRNA(Arg) + 18 Asn-tRNA(Asn) + 29 Asp-tRNA(Asp) + 8 Cys-tRNA(Cys) + 26 Gln-tRNA(Gln) + 37 Glu-tRNA(Glu) + 35 Gly-tRNA(Gly) + 10 His-tRNA(His) + 36 Ile-tRNA(Ile) + 52 Leu-tRNA(Leu) + 32 Lys-tRNA(Lys) + 10 Met-tRNA(Met) + 22 Phe-tRNA(Phe) + 28 Pro-tRNA(Pro) + 32 Ser-tRNA(Ser) + 31 Thr-tRNA(Thr) + 3 Trp-tRNA(Trp) + 18 Tyr-tRNA(Tyr) + 26 Val-tRNA(Val) -> 2034 H+ + 2034 phosphate + 1017 ADP + 1017 GDP + 32 tRNA(Ala) + 23 tRNA(Arg) + 18 tRNA(Asn) + 29 tRNA(Asp) + 8 tRNA(Cys) + 26 tRNA(Gln) + 37 tRNA(Glu) + 35 tRNA(Gly) + 10 tRNA(His) + 36 tRNA(Ile) + 52 tRNA(Leu) + 32 tRNA(Lys) + 10 tRNA(Met) + 22 tRNA(Phe) + 28 tRNA(Pro) + 32 tRNA(Ser) + 31 tRNA(Thr) + 3 tRNA(Trp) + 18 tRNA(Tyr) + 26 tRNA(Val) + YDR111C_peptide | cytoplasm | - | - | -
r_YDR127W_peptide_translation | 6358 H2O + 3179 ATP + 3179 GTP + 113 Ala-tRNA(Ala) + 53 Arg-tRNA(Arg) + 71 Asn-tRNA(Asn) + 81 Asp-tRNA(Asp) + 23 Cys-tRNA(Cys) + 44 Gln-tRNA(Gln) + 110 Glu-tRNA(Glu) + 113 Gly-tRNA(Gly) + 38 His-tRNA(His) + 106 Ile-tRNA(Ile) + 146 Leu-tRNA(Leu) + 112 Lys-tRNA(Lys) + 32 Met-tRNA(Met) + 61 Phe-tRNA(Phe) + 69 Pro-tRNA(Pro) + 116 Ser-tRNA(Ser) + 108 Thr-tRNA(Thr) + 17 Trp-tRNA(Trp) + 45 Tyr-tRNA(Tyr) + 131 Val-tRNA(Val) -> 6358 H+ + 6358 phosphate + 3179 ADP + 3179 GDP + 113 tRNA(Ala) + 53 tRNA(Arg) + 71 tRNA(Asn) + 81 tRNA(Asp) + 23 tRNA(Cys) + 44 tRNA(Gln) + 110 tRNA(Glu) + 113 tRNA(Gly) + 38 tRNA(His) + 106 tRNA(Ile) + 146 tRNA(Leu) + 112 tRNA(Lys) + 32 tRNA(Met) + 61 tRNA(Phe) + 69 tRNA(Pro) + 116 tRNA(Ser) + 108 tRNA(Thr) + 17 tRNA(Trp) + 45 tRNA(Tyr) + 131 tRNA(Val) + YDR127W_peptide | cytoplasm | - | - | -
r_YDR135C_peptide_translation | 6066 H2O + 3033 ATP + 3033 GTP + 99 Ala-tRNA(Ala) + 68 Arg-tRNA(Arg) + 86 Asn-tRNA(Asn) + 65 Asp-tRNA(Asp) + 20 Cys-tRNA(Cys) + 56 Gln-tRNA(Gln) + 78 Glu-tRNA(Glu) + 84 Gly-tRNA(Gly) + 29 His-tRNA(His) + 124 Ile-tRNA(Ile) + 184 Leu-tRNA(Leu) + 88 Lys-tRNA(Lys) + 35 Met-tRNA(Met) + 78 Phe-tRNA(Phe) + 44 Pro-tRNA(Pro) + 116 Ser-tRNA(Ser) + 86 Thr-tRNA(Thr) + 24 Trp-tRNA(Trp) + 53 Tyr-tRNA(Tyr) + 99 Val-tRNA(Val) -> 6066 H+ + 6066 phosphate + 3033 ADP + 3033 GDP + 99 tRNA(Ala) + 68 tRNA(Arg) + 86 tRNA(Asn) + 65 tRNA(Asp) + 20 tRNA(Cys) + 56 tRNA(Gln) + 78 tRNA(Glu) + 84 tRNA(Gly) + 29 tRNA(His) + 124 tRNA(Ile) + 184 tRNA(Leu) + 88 tRNA(Lys) + 35 tRNA(Met) + 78 tRNA(Phe) + 44 tRNA(Pro) + 116 tRNA(Ser) + 86 tRNA(Thr) + 24 tRNA(Trp) + 53 tRNA(Tyr) + 99 tRNA(Val) + YDR135C_peptide | cytoplasm | - | - | -
r_YDR147W_peptide_translation | 2142 H2O + 1071 ATP + 1071 GTP + 16 Ala-tRNA(Ala) + 17 Arg-tRNA(Arg) + 34 Asn-tRNA(Asn) + 42 Asp-tRNA(Asp) + 11 Cys-tRNA(Cys) + 17 Gln-tRNA(Gln) + 34 Glu-tRNA(Glu) + 24 Gly-tRNA(Gly) + 14 His-tRNA(His) + 38 Ile-tRNA(Ile) + 55 Leu-tRNA(Leu) + 45 Lys-tRNA(Lys) + 13 Met-tRNA(Met) + 24 Phe-tRNA(Phe) + 21 Pro-tRNA(Pro) + 47 Ser-tRNA(Ser) + 29 Thr-tRNA(Thr) + 12 Trp-tRNA(Trp) + 20 Tyr-tRNA(Tyr) + 22 Val-tRNA(Val) -> 2142 H+ + 2142 phosphate + 1071 ADP + 1071 GDP + 16 tRNA(Ala) + 17 tRNA(Arg) + 34 tRNA(Asn) + 42 tRNA(Asp) + 11 tRNA(Cys) + 17 tRNA(Gln) + 34 tRNA(Glu) + 24 tRNA(Gly) + 14 tRNA(His) + 38 tRNA(Ile) + 55 tRNA(Leu) + 45 tRNA(Lys) + 13 tRNA(Met) + 24 tRNA(Phe) + 21 tRNA(Pro) + 47 tRNA(Ser) + 29 tRNA(Thr) + 12 tRNA(Trp) + 20 tRNA(Tyr) + 22 tRNA(Val) + YDR147W_peptide | cytoplasm | - | - | -
r_YDR148C_peptide_translation | 1858 H2O + 929 ATP + 929 GTP + 43 Ala-tRNA(Ala) + 22 Arg-tRNA(Arg) + 18 Asn-tRNA(Asn) + 18 Asp-tRNA(Asp) + Cys-tRNA(Cys) + 10 Gln-tRNA(Gln) + 42 Glu-tRNA(Glu) + 27 Gly-tRNA(Gly) + 4 His-tRNA(His) + 22 Ile-tRNA(Ile) + 35 Leu-tRNA(Leu) + 43 Lys-tRNA(Lys) + 14 Met-tRNA(Met) + 15 Phe-tRNA(Phe) + 26 Pro-tRNA(Pro) + 39 Ser-tRNA(Ser) + 39 Thr-tRNA(Thr) + Trp-tRNA(Trp) + 8 Tyr-tRNA(Tyr) + 37 Val-tRNA(Val) -> 1858 H+ + 1858 phosphate + 929 ADP + 929 GDP + 43 tRNA(Ala) + 22 tRNA(Arg) + 18 tRNA(Asn) + 18 tRNA(Asp) + tRNA(Cys) + 10 tRNA(Gln) + 42 tRNA(Glu) + 27 tRNA(Gly) + 4 tRNA(His) + 22 tRNA(Ile) + 35 tRNA(Leu) + 43 tRNA(Lys) + 14 tRNA(Met) + 15 tRNA(Phe) + 26 tRNA(Pro) + 39 tRNA(Ser) + 39 tRNA(Thr) + tRNA(Trp) + 8 tRNA(Tyr) + 37 tRNA(Val) + YDR148C_peptide | cytoplasm | - | - | -
r_YDR158W_peptide_translation | 1466 H2O + 733 ATP + 733 GTP + 33 Ala-tRNA(Ala) + 15 Arg-tRNA(Arg) + 12 Asn-tRNA(Asn) + 21 Asp-tRNA(Asp) + 9 Cys-tRNA(Cys) + 11 Gln-tRNA(Gln) + 24 Glu-tRNA(Glu) + 28 Gly-tRNA(Gly) + 8 His-tRNA(His) + 31 Ile-tRNA(Ile) + 34 Leu-tRNA(Leu) + 27 Lys-tRNA(Lys) + 5 Met-tRNA(Met) + 11 Phe-tRNA(Phe) + 22 Pro-tRNA(Pro) + 22 Ser-tRNA(Ser) + 16 Thr-tRNA(Thr) + 2 Trp-tRNA(Trp) + 7 Tyr-tRNA(Tyr) + 28 Val-tRNA(Val) -> 1466 H+ + 1466 phosphate + 733 ADP + 733 GDP + 33 tRNA(Ala) + 15 tRNA(Arg) + 12 tRNA(Asn) + 21 tRNA(Asp) + 9 tRNA(Cys) + 11 tRNA(Gln) + 24 tRNA(Glu) + 28 tRNA(Gly) + 8 tRNA(His) + 31 tRNA(Ile) + 34 tRNA(Leu) + 27 tRNA(Lys) + 5 tRNA(Met) + 11 tRNA(Phe) + 22 tRNA(Pro) + 22 tRNA(Ser) + 16 tRNA(Thr) + 2 tRNA(Trp) + 7 tRNA(Tyr) + 28 tRNA(Val) + YDR158W_peptide | cytoplasm | - | - | -
r_YDR173C_peptide_translation | 1426 H2O + 713 ATP + 713 GTP + 15 Ala-tRNA(Ala) + 16 Arg-tRNA(Arg) + 16 Asn-tRNA(Asn) + 43 Asp-tRNA(Asp) + 2 Cys-tRNA(Cys) + 9 Gln-tRNA(Gln) + 28 Glu-tRNA(Glu) + 21 Gly-tRNA(Gly) + 5 His-tRNA(His) + 19 Ile-tRNA(Ile) + 41 Leu-tRNA(Leu) + 28 Lys-tRNA(Lys) + 10 Met-tRNA(Met) + 14 Phe-tRNA(Phe) + 11 Pro-tRNA(Pro) + 32 Ser-tRNA(Ser) + 16 Thr-tRNA(Thr) + 2 Trp-tRNA(Trp) + 14 Tyr-tRNA(Tyr) + 14 Val-tRNA(Val) -> 1426 H+ + 1426 phosphate + 713 ADP + 713 GDP + 15 tRNA(Ala) + 16 tRNA(Arg) + 16 tRNA(Asn) + 43 tRNA(Asp) + 2 tRNA(Cys) + 9 tRNA(Gln) + 28 tRNA(Glu) + 21 tRNA(Gly) + 5 tRNA(His) + 19 tRNA(Ile) + 41 tRNA(Leu) + 28 tRNA(Lys) + 10 tRNA(Met) + 14 tRNA(Phe) + 11 tRNA(Pro) + 32 tRNA(Ser) + 16 tRNA(Thr) + 2 tRNA(Trp) + 14 tRNA(Tyr) + 14 tRNA(Val) + YDR173C_peptide | cytoplasm | - | - | -
r_YDR178W_peptide_translation | 730 H2O + 365 ATP + 365 GTP + 12 Ala-tRNA(Ala) + 6 Arg-tRNA(Arg) + 5 Asn-tRNA(Asn) + 6 Asp-tRNA(Asp) + 2 Cys-tRNA(Cys) + 3 Gln-tRNA(Gln) + 9 Glu-tRNA(Glu) + 13 Gly-tRNA(Gly) + 3 His-tRNA(His) + 7 Ile-tRNA(Ile) + 17 Leu-tRNA(Leu) + 13 Lys-tRNA(Lys) + 11 Met-tRNA(Met) + 9 Phe-tRNA(Phe) + 11 Pro-tRNA(Pro) + 16 Ser-tRNA(Ser) + 13 Thr-tRNA(Thr) + 3 Trp-tRNA(Trp) + 10 Tyr-tRNA(Tyr) + 13 Val-tRNA(Val) -> 730 H+ + 730 phosphate + 365 ADP + 365 GDP + 12 tRNA(Ala) + 6 tRNA(Arg) + 5 tRNA(Asn) + 6 tRNA(Asp) + 2 tRNA(Cys) + 3 tRNA(Gln) + 9 tRNA(Glu) + 13 tRNA(Gly) + 3 tRNA(His) + 7 tRNA(Ile) + 17 tRNA(Leu) + 13 tRNA(Lys) + 11 tRNA(Met) + 9 tRNA(Phe) + 11 tRNA(Pro) + 16 tRNA(Ser) + 13 tRNA(Thr) + 3 tRNA(Trp) + 10 tRNA(Tyr) + 13 tRNA(Val) + YDR178W_peptide | cytoplasm | - | - | -
r_YDR191W_peptide_translation | 1486 H2O + 743 ATP + 743 GTP + 14 Ala-tRNA(Ala) + 24 Arg-tRNA(Arg) + 22 Asn-tRNA(Asn) + 22 Asp-tRNA(Asp) + 10 Cys-tRNA(Cys) + 12 Gln-tRNA(Gln) + 17 Glu-tRNA(Glu) + 21 Gly-tRNA(Gly) + 10 His-tRNA(His) + 20 Ile-tRNA(Ile) + 40 Leu-tRNA(Leu) + 29 Lys-tRNA(Lys) + 10 Met-tRNA(Met) + 16 Phe-tRNA(Phe) + 23 Pro-tRNA(Pro) + 29 Ser-tRNA(Ser) + 16 Thr-tRNA(Thr) + 10 Tyr-tRNA(Tyr) + 26 Val-tRNA(Val) -> 1486 H+ + 1486 phosphate + 743 ADP + 743 GDP + 14 tRNA(Ala) + 24 tRNA(Arg) + 22 tRNA(Asn) + 22 tRNA(Asp) + 10 tRNA(Cys) + 12 tRNA(Gln) + 17 tRNA(Glu) + 21 tRNA(Gly) + 10 tRNA(His) + 20 tRNA(Ile) + 40 tRNA(Leu) + 29 tRNA(Lys) + 10 tRNA(Met) + 16 tRNA(Phe) + 23 tRNA(Pro) + 29 tRNA(Ser) + 16 tRNA(Thr) + 10 tRNA(Tyr) + 26 tRNA(Val) + YDR191W_peptide | cytoplasm | - | - | -
r_YDR196C_peptide_translation | 970 H2O + 485 ATP + 485 GTP + 13 Ala-tRNA(Ala) + 14 Arg-tRNA(Arg) + 11 Asn-tRNA(Asn) + 12 Asp-tRNA(Asp) + 4 Cys-tRNA(Cys) + 11 Gln-tRNA(Gln) + 16 Glu-tRNA(Glu) + 13 Gly-tRNA(Gly) + 3 His-tRNA(His) + 14 Ile-tRNA(Ile) + 30 Leu-tRNA(Leu) + 18 Lys-tRNA(Lys) + 9 Met-tRNA(Met) + 6 Phe-tRNA(Phe) + 9 Pro-tRNA(Pro) + 18 Ser-tRNA(Ser) + 9 Thr-tRNA(Thr) + Trp-tRNA(Trp) + 11 Tyr-tRNA(Tyr) + 20 Val-tRNA(Val) -> 970 H+ + 970 phosphate + 485 ADP + 485 GDP + 13 tRNA(Ala) + 14 tRNA(Arg) + 11 tRNA(Asn) + 12 tRNA(Asp) + 4 tRNA(Cys) + 11 tRNA(Gln) + 16 tRNA(Glu) + 13 tRNA(Gly) + 3 tRNA(His) + 14 tRNA(Ile) + 30 tRNA(Leu) + 18 tRNA(Lys) + 9 tRNA(Met) + 6 tRNA(Phe) + 9 tRNA(Pro) + 18 tRNA(Ser) + 9 tRNA(Thr) + tRNA(Trp) + 11 tRNA(Tyr) + 20 tRNA(Val) + YDR196C_peptide | cytoplasm | - | - | -
r_YDR204W_peptide_translation | 1346 H2O + 673 ATP + 673 GTP + 29 Ala-tRNA(Ala) + 28 Arg-tRNA(Arg) + 15 Asn-tRNA(Asn) + 12 Asp-tRNA(Asp) + 3 Cys-tRNA(Cys) + 8 Gln-tRNA(Gln) + 24 Glu-tRNA(Glu) + 16 Gly-tRNA(Gly) + 9 His-tRNA(His) + 22 Ile-tRNA(Ile) + 43 Leu-tRNA(Leu) + 24 Lys-tRNA(Lys) + 12 Met-tRNA(Met) + 9 Phe-tRNA(Phe) + 20 Pro-tRNA(Pro) + 11 Ser-tRNA(Ser) + 19 Thr-tRNA(Thr) + 4 Trp-tRNA(Trp) + 15 Tyr-tRNA(Tyr) + 13 Val-tRNA(Val) -> 1346 H+ + 1346 phosphate + 673 ADP + 673 GDP + 29 tRNA(Ala) + 28 tRNA(Arg) + 15 tRNA(Asn) + 12 tRNA(Asp) + 3 tRNA(Cys) + 8 tRNA(Gln) + 24 tRNA(Glu) + 16 tRNA(Gly) + 9 tRNA(His) + 22 tRNA(Ile) + 43 tRNA(Leu) + 24 tRNA(Lys) + 12 tRNA(Met) + 9 tRNA(Phe) + 20 tRNA(Pro) + 11 tRNA(Ser) + 19 tRNA(Thr) + 4 tRNA(Trp) + 15 tRNA(Tyr) + 13 tRNA(Val) + YDR204W_peptide | cytoplasm | - | - | -